OptFlux repository model iND750: Nitrogen Metabolism
Organism: Saccharomyces cerevisiae S288C
3 reactions and 3 genes.

- 2 H2O + Indole-3-acetonitrile -> Indole-3-acetate + Ammonium in the cytosol. nitrilase (EC 3.5.5.1), encoded by (NIT3 [YLR351C]) or (NIT2 [YJL126W]).
- ATP + Bicarbonate + Urea <-> ADP + Allophanate + H+ + Phosphate in the cytosol. urea carboxylase (EC 6.3.4.6), encoded by DUR12 [YBR208C].
- Allophanate + 3 H+ + H2O -> 2 CO2 + 2 Ammonium in the cytosol. allophanate hydrolase (EC 3.5.1.54), encoded by DUR12 [YBR208C].